Geraniol degradation in Bacillus anthracis str. Ames
Subsystem of Path2Models BMID000000140675, a genome-scale metabolic model of Bacillus anthracis str. Ames. It holds 5 reactions and 9 genes.
The model assigns no subsystems; reactions are grouped by the KEGG pathway of their KEGG reaction, so a group may be only a fragment of its pathway. Arrows are two-way because the pipeline did not curate directions.

- CoA + 5-methyl-3-oxo-4-hexenoyl-CoA <=> acetyl-CoA(4-) + 3-methylbut-2-enoyl-CoA in the intracellular. 3-methylcrotonyl-CoA:acetyl-CoA C-acyltransferase (EC 2.3.1.16), encoded by BA_5248.
- CoA + 7-methyl-3-oxooct-6-enoyl-CoA OK <=> acetyl-CoA(4-) + 5-methylhex-4-enoyl-CoA in the intracellular. 7-methyl-3-oxo-6-octenoyl-CoA:acetyl-CoA C-acyltransferase (EC 2.3.1.-, 2.3.1.16), encoded by BA_5248.
- FADH2 + (2E)-5-methylhexa-2,4-dienoyl-CoA <=> 5-methylhex-4-enoyl-CoA + FAD in the intracellular. R08092 (EC 1.3.99.-), encoded by BA_2352 or BA_2547 or BA_5246 or BA_5586 or BA_5587.
- H2O + cis-geranoyl-CoA(4-) <=> H(+) + CoA + geranate in the intracellular. R08097 (EC 2.8.3.-), encoded by BA_1862 or BA_2296.
- 4 H(+) + acetate + 7-methyl-3-oxooct-6-enoyl-CoA OK <=> 4 H(+) + 3-hydroxy-3-(4-methylpent-3-en-1-yl)glutaryl-CoA(5-) in the intracellular. 3-hydroxy-3-(4-methylpent-3-en-1-yl)glutaryl-CoA acetate-lyase (7-methyl-3-oxooct-6-enoyl-CoA-forming) (EC 4.1.3.26, 4.1.3.4), encoded by BA_2550.